m9-EX_glc__D_e10.0-EX_met__L_e8.33Context_Model (extrevaro/e-merlin): genome-scale metabolic model of Escherichia coli str. K-12 substr. MG1655
File m9-EX_glc__D_e10.0-EX_met__L_e8.33Context_Model.xml in the GitHub repository extrevaro/e-merlin.

The model has 986 reactions, 1805 metabolites and 629 genes. Metabolites by compartment: cytosol 1039, periplasm 442, extracellular space 324.
The model file names no subsystems; reactions are grouped by the subsystem or pathway that their identifiers have in BiGG, VMH, KEGG or MetaCyc, so a group may be only a fragment of its pathway.

Subsystems (reactions, genes):
- Transport, Outer Membrane Porin: 270, 7
- Cofactor and Prosthetic Group Biosynthesis: 137, 127
- Transport, Inner Membrane: 105, 89
- Cell Envelope Biosynthesis: 47, 33
- Lipopolysaccharide Biosynthesis / Recycling: 44, 43
- Nucleotide Salvage Pathway: 43, 23
- Membrane Lipid Metabolism: 35, 12
- Exchange and demand reactions: 30, 0
- Glycerophospholipid metabolism: 24, 11
- Inorganic Ion Transport and Metabolism: 23, 31
- Alternate Carbon Metabolism: 22, 28
- Purine and Pyrimidine Biosynthesis: 21, 19
- Tyrosine, Tryptophan, and Phenylalanine Metabolism: 18, 22
- Arginine and proline metabolism: 17, 18
- Transport, Outer Membrane: 16, 9
- Glycolysis / Gluconeogenesis: 16, 23
- Valine, leucine, and isoleucine metabolism: 15, 14
- Threonine and Lysine Metabolism: 13, 14
- Murein Biosynthesis: 11, 10
- Citric Acid Cycle: 10, 17
- Histidine metabolism: 10, 9
- Methionine Metabolism: 6, 5
- Alanine and Aspartate Metabolism: 6, 8
- Oxidative Phosphorylation: 6, 26
- Pyruvate metabolism: 5, 15
- Folate Metabolism: 5, 3
- Glycine and Serine Metabolism: 5, 8
- Pentose phosphate pathway: 5, 8
- Intracellular demand: 4, 0
- Murein Recycling: 4, 8
- Nitrogen metabolism: 3, 8
- Biomass and maintenance functions: 2, 0
- Cysteine Metabolism: 2, 6
- Glutamate metabolism: 2, 3
- Anaplerotic Reactions: 2, 2
- Iron uptake and metabolism: 1, 3
- Butanoate metabolism: 1, 2

Biomass reaction E. coli biomass objective function (iJO1366) - WT - with 53.95 GAM estimate: 0.000223 10-Formyltetrahydrofolate [cytosol] + 0.000223 2-Demethylmenaquinol 8 [cytosol] + 2.5e-05 [2Fe-2S] iron-sulfur cluster [cytosol] + 0.000248 [4Fe-4S] iron-sulfur cluster [cytosol] + 0.000223 5-Methyltetrahydrofolate [cytosol] + 0.000279 Acetyl-CoA [cytosol] + 0.000223 Adenosylcobalamin [cytosol] + 0.499149 L-Alanine [cytosol] + 0.000223 S-Adenosyl-L-methionine [cytosol] + 0.28742 L-Arginine [cytosol] + 0.234232 L-Asparagine [cytosol] + 0.234232 L-Aspartate [cytosol] + 54.12 ATP C10H12N5O13P3 [cytosol] + 0.000116 Bis-molybdopterin guanine dinucleotide [cytosol] + 2e-06 Biotin [cytosol] + 0.004952 Calcium [cytosol] + 0.000223 Chorismate [cytosol] + 0.004952 Chloride [cytosol] + 0.002944 Cardiolipin (tetrahexadecanoyl, n-C16:0) [periplasm] + 0.00229 Cardiolipin (tetrahexadec-9-enoyl, n-C16:1) [periplasm] + 0.00118 Cardiolipin (tetraoctadec-11-enoyl, n-C18:1) [periplasm] + 0.000168 Coenzyme A [cytosol] + 2.4e-05 Co2+ [cytosol] + 0.008151 Core oligosaccharide lipid A [extracellular space] + 0.129799 CTP C9H12N3O14P3 [cytosol] + 0.000674 Copper [cytosol] + 0.088988 L-Cysteine [cytosol] + 0.024805 DATP C10H12N5O12P3 [cytosol] + 0.025612 DCTP C9H12N3O13P3 [cytosol] + 0.025612 DGTP C10H12N5O13P3 [cytosol] + 0.024805 DTTP C10H13N2O14P3 [cytosol] + 0.000223 Enterochelin [cytosol] + 0.000223 Flavin adenine dinucleotide oxidized [cytosol] + 0.006388 Fe2+ [cytosol] + 0.007428 Iron (Fe3+) [cytosol] + 0.255712 L-Glutamine [cytosol] + 0.255712 L-Glutamate [cytosol] + 0.595297 Glycine [cytosol] + 0.154187 Glycogen C6H10O5 [cytosol] + 0.000223 Reduced glutathione [cytosol] + 0.209121 GTP C10H12N5O14P3 [cytosol] + 48.7529 H2O [cytosol] + 0.000223 Heme O C49H56FeN4O5 [cytosol] + 0.092056 L-Histidine [cytosol] + 0.282306 L-Isoleucine [cytosol] + 0.18569 Potassium [cytosol] + 0.437778 L-Leucine [cytosol] + 3e-06 Lipoate (protein bound) [cytosol] + 0.333448 L-Lysine [cytosol] + 3.1e-05 Malonyl CoA C24H33N7O19P3S [cytosol] + 0.149336 L-Methionine [cytosol] + 0.008253 Magnesium [cytosol] + 0.000223 5,10-Methylenetetrahydrofolate [cytosol] + 0.000658 Manganese [cytosol] + 7e-06 Molybdate [cytosol] + 7e-06 Molybdopterin cytosine dinucleotide [cytosol] + 7e-06 Molybdopterin guanine dinucleotide [cytosol] + 0.000223 Menaquinol 8 [cytosol] + 0.001345 Two linked disacharide tripeptide murein units (uncrosslinked, middle of chain) [periplasm] + 0.000605 Two disacharide linked murein units, tripeptide crosslinked tetrapeptide (A2pm->D-ala) (middle of chain) [periplasm] + 0.005381 Two linked disacharide tetrapeptide murein units (uncrosslinked, middle of chain) [periplasm] + 0.005448 Two disacharide linked murein units, tetrapeptide corsslinked tetrapeptide (A2pm->D-ala) (middle of chain) [periplasm] + 0.000673 Three disacharide linked murein units (tetrapeptide crosslinked tetrapeptide (A2pm->D-ala) & tetrapeptide corsslinked tetrapeptide (A2pm->D-ala)) (middle of chain) [periplasm] + 0.001787 Nicotinamide adenine dinucleotide [cytosol] + 4.5e-05 Nicotinamide adenine dinucleotide - reduced [cytosol] + 0.000112 Nicotinamide adenine dinucleotide phosphate [cytosol] + 0.000335 Nicotinamide adenine dinucleotide phosphate - reduced [cytosol] + 0.012379 Ammonium [cytosol] + 0.000307 Nickel [cytosol] + 0.012366 Phosphatidylethanolamine (dihexadecanoyl, n-C16:0) [cytosol] + 0.031798 Phosphatidylethanolamine (dihexadecanoyl, n-C16:0) [periplasm] + 0.009618 Phosphatidylethanolamine (dihexadec-9enoyl, n-C16:1) [cytosol] + 0.024732 Phosphatidylethanolamine (dihexadec-9enoyl, n-C16:1) [periplasm] + 0.004957 Phosphatidylethanolamine (dioctadec-11-enoyl, n-C18:1) [cytosol] + 0.012747 Phosphatidylethanolamine (dioctadec-11-enoyl, n-C18:1) [periplasm] + 0.005707 Phosphatidylglycerol (dihexadecanoyl, n-C16:0) [cytosol] + 0.004892 Phosphatidylglycerol (dihexadecanoyl, n-C16:0) [periplasm] + 0.004439 Phosphatidylglycerol (dihexadec-9-enoyl, n-C16:1) [cytosol] + 0.003805 Phosphatidylglycerol (dihexadec-9-enoyl, n-C16:1) [periplasm] + 0.002288 Phosphatidylglycerol (dioctadec-11-enoyl, n-C18:1) [cytosol] + 0.001961 Phosphatidylglycerol (dioctadec-11-enoyl, n-C18:1) [periplasm] + 0.180021 L-Phenylalanine [cytosol] + 0.000223 Protoheme C34H30FeN4O4 [cytosol] + 0.214798 L-Proline [cytosol] + 0.03327 Putrescine [cytosol] + 0.000223 Pyridoxal 5'-phosphate [cytosol] + 0.000223 Ubiquinol-8 [cytosol] + 0.000223 Riboflavin C17H20N4O6 [cytosol] + 0.209684 L-Serine [cytosol] + 0.000223 Siroheme C42H36FeN4O16 [cytosol] + 0.004126 Sulfate [cytosol] + 0.006744 Spermidine [cytosol] + 9.8e-05 Succinyl-CoA [cytosol] + 0.000223 5,6,7,8-Tetrahydrofolate [cytosol] + 0.000223 Thiamine diphosphate [cytosol] + 0.246506 L-Threonine [cytosol] + 0.055234 L-Tryptophan [cytosol] + 0.133993 L-Tyrosine [cytosol] + 5.5e-05 Undecaprenyl diphosphate [cytosol] + 0.140101 UTP C9H11N2O15P3 [cytosol] + 0.411184 L-Valine [cytosol] + 0.000324 Zinc [cytosol] => 53.95 ADP C10H12N5O10P2 [cytosol] + 53.95 H+ [cytosol] + 53.9459 Phosphate [cytosol] + 0.749831 Diphosphate [cytosol]